AGORA2 Escherichia coli EC4402: Pentose and glucuronate interconversions
Organism: Escherichia coli EC4402
27 reactions and 43 genes.

1. arabinose-5-phosphate isomerase, EC 5.3.1.13
   D-ribulose 5-phosphate(2-) <=> D-Arabinose 5-phosphate  (cytosol)
   Genes: ECEC4402_RS22055 or ECEC4402_RS20060
   MetaNetX MNXR300

2. L-Arabitol:NAD+ 1-oxidoreductase
   L-arabinitol + NAD+ <=> L-arabinose + H+ + NADH  (cytosol)
   Genes: WP_001186359.1

3. L-arabinitol:NADP oxidoreductase, EC 1.1.1.21
   L-arabinitol + NADP+ <=> L-arabinose + H+ + NADPH  (cytosol)
   Genes: WP_001186359.1
   MetaNetX MNXR757

4. L-arabinose isomerase, EC 5.3.1.4
   L-arabinose <=> L-Ribulose  (cytosol)
   Genes: (WP_000151715.1 or ECEC4402_RS00950) or (WP_001170658.1 or ECEC4402_RS14995 or ECEC4402_RS15090 or ECEC4402_RS12175)
   MetaNetX MNXR5440

5. altronate hydrolase, EC 4.2.1.7
   D-Altronate => 2-Dehydro-3-deoxy-D-gluconate + H2O  (cytosol)
   Genes: WP_001199352.1 or ECEC4402_RS21510
   MetaNetX MNXR686

6. 2-dehydro-3-deoxygluconokinase, EC 2.7.1.178, 2.7.1.45
   2-Dehydro-3-deoxy-D-gluconate + ATP => 2-Dehydro-3-deoxy-D-gluconate 6-phosphate + ADP + H+  (cytosol)
   Genes: ECEC4402_RS23830

7. 2-deoxy-D-gluconate 3-dehydrogenase
   2-Dehydro-3-deoxy-D-gluconate + NAD+ <=> 2,5-Diketo-3-deoxy-D-gluconate + H+ + NADH  (cytosol)
   Genes: ECEC4402_RS20055 or WP_000603526.1

8. 2-deoxy-D-gluconate 3-dehydrogenase
   2-Deoxy-D-gluconate + NAD+ <=> 3-Dehydro-2-deoxy-D-gluconate + H+ + NADH  (cytosol)
   Genes: WP_000603526.1 or ECEC4402_RS20055

9. D ribose aldose ketose isomerase
   D-ribose <=> D-ribulose  (cytosol)
   Genes: ECEC4402_RS10140
   MetaNetX MNXR71594

10. L-Galactono-1,4-lactone:oxygen 3-oxidoreductase
   L-Galactono-1,4-lactone + O2 <=> L-ascorbate + Hydrogen peroxide + H+  (cytosol)
   Genes: WP_000853959.1

11. D-Galactono-1,4-lactone hydroxyacylhydrolase
   gamma-D-Galactonolactone + H2O <=> D-Galactonate + H+  (cytosol)
   Genes: WP_000635546.1

12. ATP:D-galacturonate 1-phosphotransferase
   ATP + D-Galacturonate <=> ADP + D-Galacturonate 1-phosphate  (cytosol)
   Genes: WP_001295424.1

13. glucuronate isomerase (D-glucuronate), EC 5.3.1.12
   D-glucuronate <=> D-Fructuronate  (cytosol)
   Genes: WP_000187445.1 or ECEC4402_RS21515
   MetaNetX MNXR2849

14. Mannonate oxidoreductase, EC 1.1.1.57
   D-Mannonate + NAD+ <=> D-Fructuronate + H+ + NADH  (cytosol)
   Genes: (ECEC4402_RS11470 or ECEC4402_RS28385) or WP_000208194.1
   MetaNetX MNXR3421

15. glucuronate isomerase (D-galacturonate), EC 5.3.1.12
   D-Galacturonate <=> D-Tagaturonate  (cytosol)
   Genes: ECEC4402_RS21515 or WP_000187445.1
   MetaNetX MNXR84894

16. tagaturonate reductase, EC 1.1.1.58
   D-Altronate + NAD+ <=> H+ + NADH + D-Tagaturonate  (cytosol)
   Genes: WP_000854633.1 or ECEC4402_RS11345
   MetaNetX MNXR4977

17. 3-keto-L-gulonate 6-phosphate decarboxylase, EC 4.1.1.85
   3-keto-L-gulonate-6-phosphate + H+ => CO2 + L-Xylulose 5-phosphate  (cytosol)
   Genes: ECEC4402_RS27805
   MetaNetX MNXR3177

18. L-ribulose-5-phosphate 3-epimerase, EC 5.1.3.22, 5.-.-.-
   L-Ribulose 5-phosphate <=> L-Xylulose 5-phosphate  (cytosol)
   Genes: 1005530.3.4081_38.peg
   MetaNetX MNXR5347

19. lacaldehyde reductase (R-propane-1,2-diol forming), EC 1.1.1.77
   H+ + (R)-lactaldehyde + NADH <=> (R)-propane-1,2-diol + NAD+  (cytosol)
   Genes: WP_000013588.1 or ECEC4402_RS19840
   MetaNetX MNXR30684

20. Lacaldehyde reductase (R-propane-1,2-diol forming), NADPH, EC 1.1.1.21
   H+ + (R)-lactaldehyde + NADPH <=> (R)-propane-1,2-diol + NADP+  (cytosol)
   Genes: WP_001186359.1
   MetaNetX MNXR15079

21. D-mannonate hydrolyase, EC 4.2.1.8
   D-Mannonate => 2-Dehydro-3-deoxy-D-gluconate + H2O  (cytosol)
   Genes: WP_000438581.1 or ECEC4402_RS28380
   MetaNetX MNXR3617

22. ATP:D-ribulose-5-phosphate 1-phosphotransferase, EC 2.7.1.19
   ATP + D-ribulose 5-phosphate(2-) <=> ADP + H+ + D-Ribulose 1,5-bisphosphate  (cytosol)
   Genes: WP_001274677.1 or ECEC4402_RS28790
   MetaNetX MNXR8268

23. L-ribulose-phosphate 4-epimerase, EC 5.1.3.4
   L-Ribulose 5-phosphate <=> D-xylulose 5-phosphate(2-)  (cytosol)
   Genes: WP_000888654.1 or ECEC4402_RS00945
   MetaNetX MNXR4588

24. Rhamnulokinase, EC 2.7.1.5
   ATP + L-xylulose <=> ADP + H+ + L-Xylulose 1-phosphate  (cytosol)
   Genes: WP_000144081.1 or ECEC4402_RS26150
   MetaNetX MNXR73818

25. UDP-glucose 4,6-hydro-lyase (UDP-4-dehydro-6-deoxy-D-glucose-forming)
   UDPglucose <=> H2O + UDP-4-dehydro-6-deoxy-D-glucose  (cytosol)
   Genes: WP_000438581.1 or ECEC4402_RS28380

26. UDPglucoseNAD+ oxidoreductase, EC 1.1.1.22
   H2O + 2 NAD+ + UDPglucose <=> 3 H+ + 2 NADH + UDP-D-glucuronate  (cytosol)
   Genes: WP_000704871.1 or ECEC4402_RS14970
   MetaNetX MNXR70030

27. xylose isomerase, EC 5.3.1.5
   aldehydo-D-xylose <=> D-xylulose  (cytosol)
   Genes: (WP_001149589.1 or ECEC4402_RS24075) or (WP_000789986.1 or ECEC4402_RS26815)
   MetaNetX MNXR93714